AGORA2 Escherichia coli 97 0003: Purine synthesis
Organism: Escherichia coli 97 0003
13 reactions and 13 genes.

1. adenylsuccinate lyase (ADSL1r), EC 4.3.2.2
   N6-(1,2-Dicarboxyethyl)-AMP ⇌ AMP + Fumarate  (cytosol)
   Genes: (EC970003_RS16035 or WP_000423729.1) or (EC970003_RS16035 or WP_000423729.1)

2. adenylosuccinate lyase (ADSL2r), EC 4.3.2.2
   (S)-2-[5-Amino-1-(5-phospho-D-ribosyl)imidazole-4-carboxamido]succinate ⇌ 5-Amino-1-(5-Phospho-D-ribosyl)imidazole-4-carboxamide + Fumarate  (cytosol)
   Genes: (EC970003_RS16035 or WP_000423729.1) or (WP_000423729.1 or EC970003_RS16035)

3. Phosphoribosylaminoimidazolecarboxamide Formyltransferase (AICART), EC 2.1.2.3
   10-Formyltetrahydrofolate + 5-Amino-1-(5-Phospho-D-ribosyl)imidazole-4-carboxamide ⇌ 5-Formamido-1-(5-phospho-D-ribosyl)imidazole-4-carboxamide + 5,6,7,8-Tetrahydrofolate  (cytosol)
   Genes: 1005416.3.4938_12.peg

4. IMP Cyclohydrolase (IMPC), EC 2.1.2.3, 3.5.4.10
   H2O + IMP ⇌ 5-Formamido-1-(5-phospho-D-ribosyl)imidazole-4-carboxamide  (cytosol)
   Genes: 1005416.3.4938_12.peg

5. Glutamine Phosphoribosyldiphosphate Amidotransferase (GLUPRT), EC 2.4.2.14
   L-glutamine + H2O + 5-Phospho-alpha-D-ribose 1-diphosphate → L-glutamate + Diphosphate + 5-Phospho-beta-D-ribosylamine  (cytosol)
   Genes: 1005416.3.3095.peg

6. phosphoribosylglycinamide synthetase (PRAGS), EC 6.3.4.13
   ATP + Glycine + 5-Phospho-beta-D-ribosylamine → ADP + N1-(5-Phospho-D-ribosyl)glycinamide + H+ + phosphate  (cytosol)
   Genes: 1005416.3.4937.peg

7. phosphoribosylglycinamide formyltransferase, irreversible (GARFTi), EC 2.1.2.2
   10-Formyltetrahydrofolate + N1-(5-Phospho-D-ribosyl)glycinamide → N2-Formyl-N1-(5-phospho-D-ribosyl)glycinamide + H+ + 5,6,7,8-Tetrahydrofolate  (cytosol)
   Genes: 1005416.3.3317_3.peg

8. Phosphoribosylformylglycinamidine Synthase (PRFGS), EC 6.3.5.3
   ATP + N2-Formyl-N1-(5-phospho-D-ribosyl)glycinamide + L-glutamine + H2O → ADP + 2-(Formamido)-N1-(5-phospho-D-ribosyl)acetamidine + L-glutamate + H+ + phosphate  (cytosol)
   Genes: 1005416.3.3384_5_6.peg or 1005416.3.3384_5_6.peg

9. phosphoribosylaminoimidazole synthase (PRAIS), EC 6.3.3.1
   ATP + 2-(Formamido)-N1-(5-phospho-D-ribosyl)acetamidine → ADP + 5-amino-1-(5-phospho-D-ribosyl)imidazole + 2 H+ + phosphate  (cytosol)
   Genes: 1005416.3.3316_8.peg

10. Phosphoribosylaminoimidazole carboxylase (AIRC4), EC 4.1.1.21
   5-amino-1-(5-phospho-D-ribosyl)imidazole + ATP + Bicarbonate → 5-amino-1-(5-phospho-D-ribosyl)imidazole-4-carboxylate + ADP + H+ + phosphate  (cytosol)
   Genes: 1005416.3.807_15.peg

11. phosphoribosylaminoimidazolesuccinocarboxamide synthase (PRASCSi), EC 6.3.2.6
   5-amino-1-(5-phospho-D-ribosyl)imidazole-4-carboxylate + L-aspartate + ATP → (S)-2-[5-Amino-1-(5-phospho-D-ribosyl)imidazole-4-carboxamido]succinate + ADP + H+ + phosphate  (cytosol)
   Genes: 1005416.3.3292_10.peg

12. GAR transformylase-T (GART), EC 2.1.2.-
   ATP + Formate + N1-(5-Phospho-D-ribosyl)glycinamide → ADP + N2-Formyl-N1-(5-phospho-D-ribosyl)glycinamide + H+ + phosphate  (cytosol)
   Genes: EC970003_RS12345 or WP_000173471.1

13. Insosine Kinase (INSK), EC 2.7.1.73
   ATP + Inosine → ADP + H+ + IMP  (cytosol)
   Genes: EC970003_RS20320

Genes: EC970003_RS16035, WP_000423729.1, 1005416.3.4938_12.peg, 1005416.3.807_15.peg, 1005416.3.3317_3.peg, EC970003_RS12345, WP_000173471.1, 1005416.3.3095.peg, EC970003_RS20320, 1005416.3.4937.peg, 1005416.3.3316_8.peg, 1005416.3.3292_10.peg, 1005416.3.3384_5_6.peg